One subsystem of Vitis_vinifera_SEED_model (dengxiao01/model_contorl), a genome-scale metabolic model of Vitis vinifera: 3 reactions.
The model file names no subsystems; reactions are grouped by the subsystem or pathway that their identifiers have in BiGG, VMH, KEGG or MetaCyc, so a group may be only a fragment of its pathway.

1. transport of PEP d0
   Phosphoenolpyruvate [stroma_0] ⇌ Phosphoenolpyruvate [cytosol_0]
   Genes: unknown gene

2. transport of PEP m0
   Phosphoenolpyruvate [mitochondria_0] ⇌ Phosphoenolpyruvate [cytosol_0]
   Genes: unknown gene

3. transport of PEP x0
   Phosphoenolpyruvate [peroxisome_0] ⇌ Phosphoenolpyruvate [cytosol_0]
   Genes: unknown gene

Subsystem: C4 photosynthetic carbon assimilation cycle, PEPCK type